B22L (wtscott31/megasphaera-mjr8396c-gem): phenylethylamine degradation I
Organism: an organism or community that the file does not name
18 reactions and 1 gene.

- H2O + O2 + Tryptamine => NH3 + H2O2 + Indoleacetaldehyde in the cytosol. Tryptamine:oxygen oxidoreductase(deaminating)(flavin-containing) (EC 1.4.3.4), encoded by NZ_CP007443_1_168. KEGG R02173; MetaNetX MNXR104952.
- H2O + O2 + Tyramine => NH3 + H2O2 + 4-Hydroxyphenylacetaldehyde in the cytosol. Tyramine:oxygen oxidoreductase(deaminating)(flavin-containing) (EC 1.4.3.4), encoded by NZ_CP007443_1_168. KEGG R02382; MetaNetX MNXR104996.
- H2O + O2 + Aminoacetone => NH3 + H2O2 + 2-Oxopropanal in the cytosol. Aminoacetone:oxygen oxidoreductase(deaminating)(flavin-containing) (EC 1.4.3.4), encoded by NZ_CP007443_1_168. KEGG R02529; MetaNetX MNXR95149.
- H2O + O2 + Arterenol => NH3 + H2O2 + 3,4-Dihydroxymandelaldehyde in the cytosol. 4-[(1R)-2-Amino-1-hydroxyethyl]-1,2-benzenediol:oxygen oxidoreductase(deaminating)(flavin-containing) (EC 1.4.3.4), encoded by NZ_CP007443_1_168. KEGG R02532; MetaNetX MNXR94988.
- H2O + O2 + Phenethylamine => NH3 + H2O2 + alpha-Tolualdehyde in the cytosol. Phenethylamine:oxygen oxidoreductase (deaminating) (EC 1.4.3.4), encoded by NZ_CP007443_1_168. KEGG R02613; MetaNetX MNXR102461.
- H2O + O2 + Serotonin => NH3 + H2O2 + 5-Hydroxyindoleacetaldehyde in the cytosol. 5-Hydroxytryptamine:oxygen oxidoreductase(deaminating)(flavin-containing) (EC 1.4.3.4), encoded by NZ_CP007443_1_168. KEGG R02908; MetaNetX MNXR95082.
- H2O + O2 + L-Adrenaline => H2O2 + Methanamine + 3,4-Dihydroxymandelaldehyde in the cytosol. 4-[(1R)-1-Hydroxy-2-(methylamino)ethyl]-1,2-benzenediol:oxygen oxidoreductase(deaminating)(flavin-containing) (EC 1.4.3.4), encoded by NZ_CP007443_1_168. KEGG R02919; MetaNetX MNXR107825.
- H2O + O2 + N-Acetylputrescine => NH3 + H2O2 + N4-Acetylaminobutanal in the cytosol. N-Acetylputrescine:oxygen oxidoreductase(deaminating)(flavin-containing) (EC 1.4.3.4), encoded by NZ_CP007443_1_168. KEGG R04025; MetaNetX MNXR95900.
- H2O + O2 + Dopamine => NH3 + H2O2 + Protocatechuatealdehyde in the cytosol. 4-(2-Aminoethyl)-1,2-benzenediol:oxygen oxidoreductase(deaminating)(flavin-containing) (EC 1.4.3.4), encoded by NZ_CP007443_1_168. KEGG R04300; MetaNetX MNXR94989.
- H2O + O2 + 3-Methylhistamine => NH3 + H2O2 + Methylimidazoleacetaldehyde in the cytosol. N-Methylhistamine:oxygen oxidoreductase (deaminating) (copper-containing) (EC 1.4.3.4), encoded by NZ_CP007443_1_168. KEGG R04674; MetaNetX MNXR109037.
- H2O + O2 + 3-Methoxytyramine => NH3 + H2O2 + 3-Methoxy-4-hydroxyphenylacetaldehyde in the cytosol. 3-Methoxytyramine:oxygen oxidoreductase (deaminating) (copper-containing) (EC 1.4.3.4), encoded by NZ_CP007443_1_168. KEGG R04890; MetaNetX MNXR94931.
- H2O + O2 + L-Normetanephrine => NH3 + H2O2 + 3-Methoxy-4-hydroxyphenylglycolaldehyde in the cytosol. L-Normetanephrine:oxygen oxidoreductase (deaminating) (copper-containing) (EC 1.4.3.4), encoded by NZ_CP007443_1_168. KEGG R04893; MetaNetX MNXR109198.
- H2O + O2 + L-Metanephrine => H2O2 + Methanamine + 3-Methoxy-4-hydroxyphenylglycolaldehyde in the cytosol. L-Metanephrine:oxygen oxidoreductase (deaminating) (flavin-containing) (EC 1.4.3.4), encoded by NZ_CP007443_1_168. KEGG R04894; MetaNetX MNXR109199.
- O2 + 3-Hydroxykynurenamine => NH3 + H2O2 + Quinoline-4,8-diol in the cytosol. 3-Hydroxykynurenamine:oxygen oxidoreductase(deaminating)(flavin-containing) (EC 1.4.3.4), encoded by NZ_CP007443_1_168. KEGG R04907; MetaNetX MNXR94907.
- O2 + 5-Hydroxykynurenamine => NH3 + H2O2 + Quinoline-4,6-diol in the cytosol. 5-Hydroxykynurenamine:oxygen oxidoreductase(deaminating)(flavin-containing) (EC 1.4.3.4), encoded by NZ_CP007443_1_168.
- H2O + O2 + Didemethylcitalopram => NH3 + H2O2 + Citalopram aldehyde in the cytosol. didemethylcitalopram:oxygen oxidoreductase(deaminating)(flavin-containing) (EC 1.4.3.4), encoded by NZ_CP007443_1_168. KEGG R08348; MetaNetX MNXR97217.
- H2O + O2 + Citalopram => H2O2 + Citalopram aldehyde + (CH3)2NH in the cytosol. Citalopram:oxygen oxidoreductase(deaminating)(flavin-containing) (EC 1.4.3.4), encoded by NZ_CP007443_1_168. KEGG R08346; MetaNetX MNXR111897.
- H2O + O2 + Demethylcitalopram => H2O2 + Methanamine + Citalopram aldehyde in the cytosol. Demethylcitalopram:oxygen oxidoreductase(deaminating)(flavin-containing) (EC 1.4.3.4), encoded by NZ_CP007443_1_168. KEGG R08347; MetaNetX MNXR111898.